One subsystem of UTI89 (AuReMe/MeneVal), a genome-scale metabolic model of an organism or community that the file does not name: 6 reactions and 13 genes.

- (S)-malate + NAD+ → pyruvate + CO2 + NADH in the cytosol. NAD-dependent malic enzyme, encoded by UTI89_C1697.
- L-aspartate + 2-oxoglutarate ⇌ oxaloacetate + L-glutamate in the cytosol. putative aminotransferase, encoded by (UTI89_C1658) or (UTI89_C2711) or (UTI89_C2572) or (UTI89_C1000).
- 2-oxoglutarate + L-aspartate ⇌ oxaloacetate + L-glutamate in the cytosol. putative aminotransferase, encoded by (UTI89_C1658) or (UTI89_C2711) or (UTI89_C2572) or (UTI89_C1000).
- (S)-malate + NAD+ ⇌ oxaloacetate + NADH + H+ in the cytosol. malate dehydrogenase, encoded by (UTI89_C3667) or (UTI89_C1697) or (UTI89_C0804) or (UTI89_C4117) or (UTI89_C2490).
- phosphoenolpyruvate + hydrogencarbonate → phosphate + oxaloacetate in the cytosol. phosphoenolpyruvate carboxylase subunit, encoded by UTI89_C4547.
- hydrogencarbonate + H+ ⇌ CO2 + H2O in the cytosol. carnitine operon protein CaiE, encoded by (UTI89_C0139) or (UTI89_C0041) or (UTI89_C1400).

Genes: UTI89_C1697, UTI89_C1658, UTI89_C2711, UTI89_C2572, UTI89_C1000, UTI89_C3667, UTI89_C0804, UTI89_C4117, UTI89_C2490, UTI89_C4547, UTI89_C0139, UTI89_C0041, UTI89_C1400

Subsystem: C4 photosynthetic carbon assimilation cycle, NAD-ME type